One subsystem of Staphylococcus_aureus_subsp._aureus_N315_GCF_000009645.1 (wupeng1998/PEAR), a genome-scale metabolic model of Staphylococcus aureus subsp. aureus N315: 13 reactions and 1 gene.
The model file names no subsystems; reactions are grouped by the subsystem or pathway that their identifiers have in BiGG, VMH, KEGG or MetaCyc, so a group may be only a fragment of its pathway.

reaction | equation | compartment | EC | gene rule | PMID
Inorganic diphosphatase (one proton translocation) (periplasm) | H2O [cytosol] + Diphosphate [cytosol] -> H+ [periplasm] + 2 Phosphate [cytosol] | several | 3.6.1.1 | WP_001140871.1 | -
D-glucose transport via ABC system (periplasm) | ATP [cytosol] + D-Glucose [periplasm] + H2O [cytosol] -> ADP [cytosol] + D-Glucose [cytosol] + H+ [cytosol] + Phosphate [cytosol] | several | 3.6.3.17, 7.5.2.11 | - | -
CO2 transporter via diffusion (periplasm) | CO2 [periplasm] <-> CO2 [cytosol] | several | - | none (spontaneous) | -
Acetaldehyde reversible transport (periplasm) | Acetaldehyde [periplasm] <-> Acetaldehyde [cytosol] | several | - | none (spontaneous) | -
Formaldehyde transport via diffusion (periplasm) | Formaldehyde [periplasm] <-> Formaldehyde [cytosol] | several | - | none (spontaneous) | -
Glycerol transport via channel (periplasm) | Glycerol [cytosol] <-> Glycerol [periplasm] | several | - | none (spontaneous) | -
H2O transport via diffusion (periplasm) | H2O [periplasm] <-> H2O [cytosol] | several | - | none (spontaneous) | -
H2s transport (periplasm) | Hydrogen sulfide [cytosol] -> Hydrogen sulfide [periplasm] | several | - | none (spontaneous) | -
Hydrogen transport diffusion (periplasm) | Hydrogen [periplasm] <-> Hydrogen [cytosol] | several | - | none (spontaneous) | -
Methanol reversible transport via diffusion (periplasm) | Methanol [periplasm] <-> Methanol [cytosol] | several | - | none (spontaneous) | -
Ethanol reversible transport via diffusion (periplasm) | Ethanol [periplasm] <-> Ethanol [cytosol] | several | - | none (spontaneous) | -
Dimethyl sulfoxide transport via diffusion (periplasm) | Dimethyl sulfoxide [periplasm] <-> Dimethyl sulfoxide [cytosol] | several | - | none (spontaneous) | -
Manganese transport in via permease (no H+) | Manganese [cytosol] -> Manganese [periplasm] | several | - | - | -

Subsystem: Transport, Inner Membrane